Cardiolipin Biosynthesis CL(20:4(5Z,8Z,11Z,14Z)/18:0/14:0/16:1(9Z)) (SMP0238538)

Organism: Homo sapiens
Category: Metabolite Pathway / Metabolic

Summary
Cardiolipin (CL) is an important component of the inner mitochondrial membrane where it constitutes about 20% of the total lipid composition. It is essential for the optimal function of numerous enzymes that are involved in mitochondrial energy metabolism (Wikipedia). Cardiolipin biosynthesis occurs mainly in the mitochondria, but there also exists an alternative synthesis route for CDP-diacylglycerol that takes place in the endoplasmic reticulum. This second route may supplement this pathway. All membrane-localized enzymes are coloured dark green in the image. First, dihydroxyacetone phosphate (or glycerone phosphate) from glycolysis is used by the cytosolic enzyme glycerol-3-phosphate dehydrogenase [NAD(+)] to synthesize sn-glycerol 3-phosphate. Second, the mitochondrial outer membrane enzyme glycerol-3-phosphate acyltransferase esterifies an acyl-group to the sn-1 position of sn-glycerol 3-phosphate to form 1-acyl-sn-glycerol 3-phosphate (lysophosphatidic acid or LPA). Third, the enzyme 1-acyl-sn-glycerol-3-phosphate acyltransferase converts LPA into phosphatidic acid (PA or 1,2-diacyl-sn-glycerol 3-phosphate) by esterifying an acyl-group to the sn-2 position of the glycerol backbone. PA is then transferred to the inner mitochondrial membrane to continue cardiolipin synthesis. Fourth, magnesium-dependent phosphatidate cytidylyltransferase catalyzes the conversion of PA into CDP-diacylglycerol. Fifth, CDP-diacylglycerol--glycerol-3-phosphate 3-phosphatidyltransferase synthesizes phosphatidylglycerophosphate (PGP). Sixth, phosphatidylglycerophosphatase and protein-tyrosine phosphatase dephosphorylates PGP to form phosphatidylglycerol (PG). Last, cardiolipin synthase catalyzes the synthesis of cardiolipin by transferring a phosphatidyl group from a second CDP-diacylglycerol to PG. It requires a divalent metal cation cofactor.

Proteins
Glycerol-3-phosphate dehydrogenase [NAD(+)], cytoplasmic (GPD1, P21695); 1-Acyl-sn-glycerol-3-phosphate acyltransferase epsilon (AGPAT5, Q9NUQ2); Phosphatidate cytidylyltransferase 2 (CDS2, O95674); CDP-diacylglycerol--glycerol-3-phosphate 3-phosphatidyltransferase, mitochondrial (PGS1, Q32NB8); Phosphatidylglycerophosphatase and protein-tyrosine phosphatase 1 (PTPMT1, Q8WUK0); Cardiolipin synthase (CRLS1, Q9UJA2); Glycerol-3-phosphate acyltransferase

Genes in the diagram
GPAM

Metabolites
Arachidonyl-CoA; CDP-DG(14:0/16:1(9Z)); CDP-DG(20:4(5Z,8Z,11Z,14Z)/18:0); Coenzyme A; Cytidine monophosphate; Cytidine triphosphate; Dihydroxyacetone phosphate; Glycerol 3-phosphate; Hydrogen Ion; LysoPA(20:4(5Z,8Z,11Z,14Z)/0:0); NAD; NADH; PA(20:4(5Z,8Z,11Z,14Z)/18:0); PG(16:0/16:0); PGP(20:4(5Z,8Z,11Z,14Z)/18:0); Phosphate; Pyrophosphate; Stearoyl-CoA; Water

Reactions among these elements
1. Dihydroxyacetone phosphate + NADH => Glycerol 3-phosphate + NAD; enzyme: Glycerol-3-phosphate dehydrogenase [NAD(+)], cytoplasmic (GPD1)
2. Arachidonyl-CoA + Glycerol 3-phosphate => Coenzyme A + LysoPA(20:4(5Z,8Z,11Z,14Z)/0:0); enzyme: Glycerol-3-phosphate acyltransferase (GPAM)
3. LysoPA(20:4(5Z,8Z,11Z,14Z)/0:0) + Stearoyl-CoA => PA(20:4(5Z,8Z,11Z,14Z)/18:0) + Coenzyme A; enzyme: 1-Acyl-sn-glycerol-3-phosphate acyltransferase epsilon (AGPAT5)
4. Cytidine triphosphate + PA(20:4(5Z,8Z,11Z,14Z)/18:0) => Pyrophosphate + CDP-DG(20:4(5Z,8Z,11Z,14Z)/18:0); enzyme: Phosphatidate cytidylyltransferase 2 (CDS2)
5. CDP-DG(20:4(5Z,8Z,11Z,14Z)/18:0) + Glycerol 3-phosphate => PGP(20:4(5Z,8Z,11Z,14Z)/18:0) + Cytidine monophosphate; enzyme: CDP-diacylglycerol--glycerol-3-phosphate 3-phosphatidyltransferase, mitochondrial (PGS1)

References
PMID 16678169, PMID 21173190, PMID 22409430, PMID 18238778, PMID 24549054, PMID 7772607, PMID 14702039, PMID 17974005